Fatty Acid Degradation in an organism or community that the file does not name
Subsystem of gapfilled_cpd00034_c0 (C-CoMP-STC/GEM-mit1002), a genome-scale metabolic model of an organism or community that the file does not name. It holds 12 reactions and 17 genes.
The model file names no subsystems; reactions are grouped by the subsystem or pathway that their identifiers have in BiGG, VMH, KEGG or MetaCyc, so a group may be only a fragment of its pathway.

reaction | equation | compartment | EC | gene rule | PMID
Octanoyl-CoA:oxygen 2-oxidoreductase | FAD + H+ + Octanoyl-CoA <=> FADH2 + (2E)-Octenoyl-CoA | cytosol | 1.3.3.6, 1.3.99.-, 1.3.99.13 | 2137 or 2784 or 1683 or 2233 or 2818 or 81 | -
(S)-3-Hydroxybutanoyl-CoA:NAD+ oxidoreductase | NAD + (S)-3-Hydroxybutyryl-CoA <=> NADH + H+ + Acetoacetyl-CoA | cytosol | 1.1.1.211, 1.1.1.35 | 1681 or 1248 or 555 or 1273 or 555 or 2174 or 1681 or 1248 or 2481 | -
Acetyl-CoA:acetyl-CoA C-acetyltransferase | 2 Acetyl-CoA <=> CoA + Acetoacetyl-CoA | cytosol | 2.3.1.9 | 1607 or 1682 or 554 or 1247 or 1682 | -
Lauroyl-CoA:(acceptor) 2,3-oxidoreductase | FAD + H+ + Lauroyl-CoA <=> FADH2 + (2E)-Dodecenoyl-CoA | cytosol | 1.3.3.6, 1.3.99.-, 1.3.99.13 | 2784 or 1683 or 2233 or 2818 or 81 | -
Decanoyl-CoA:(acceptor) 2,3-oxidoreductase | FAD + H+ + Decanoyl-CoA <=> FADH2 + (2E)-Decenoyl-CoA | cytosol | 1.3.3.6, 1.3.99.-, 1.3.99.13 | 2137 or 2784 or 1683 or 2233 or 2818 or 81 | -
Glutaryl-CoA:(acceptor) 2,3-oxidoreductase (decarboxylating) | FAD + H+ + Glutaryl-CoA => CO2 + Crotonyl-CoA + FADH2 | cytosol | 1.3.99.7 | 2784 or 1683 or 2233 or 2818 or 81 | -
Butanoyl-CoA:oxygen 2-oxidoreductase | Crotonyl-CoA + FADH2 => FAD + H+ + Butyryl-CoA | cytosol | 1.3.3.6, 1.3.8.1, 1.3.99.- | 2784 or 1683 or 2233 or 2818 or 81 or 702 | -
(S)-3-Hydroxybutanoyl-CoA hydro-lyase | (S)-3-Hydroxybutyryl-CoA <=> H2O + Crotonyl-CoA | cytosol | 4.2.1.-, 4.2.1.17, 4.2.1.55 | 1273 or 555 or 2174 or 1681 or 1248 or 2481 | -
Tetradecanoyl-CoA:(acceptor) 2,3-oxidoreductase | FAD + H+ + Myristoyl-CoA <=> FADH2 + (2E)-Tetradecenoyl-CoA | cytosol | 1.3.3.6, 1.3.99.-, 1.3.99.13 | 2137 or 2784 or 1683 or 2233 or 2818 or 81 | -
(S)-3-Hydroxybutanoyl-CoA 3-epimerase | (S)-3-Hydroxybutyryl-CoA <=> (R)-3-Hydroxybutanoyl-CoA | cytosol | 5.1.2.3 | 1681 or 1248 or 555 | -
Palmitoyl-CoA:oxygen 2-oxidoreductase | FAD + H+ + Palmitoyl-CoA <=> FADH2 + (2E)-Hexadecenoyl-CoA | cytosol | 1.3.3.6, 1.3.8.9, 1.3.99.- | 2137 or 2784 or 1683 or 2233 or 2818 or 81 | -
Hexanoyl-CoA:(acceptor) 2,3-oxidoreductase | FAD + H+ + Hexanoyl-CoA <=> FADH2 + (2E)-Hexenoyl-CoA | cytosol | 1.3.3.6, 1.3.8.1, 1.3.99.- | 2137 or 2784 or 1683 or 2233 or 2818 or 81 or 702 | -

Genes: 2137, 2784, 1683, 2233, 2818, 81, 1681, 1248, 555, 1273, 2174, 2481, 1607, 1682, 554, 1247, 702